One subsystem of Lactobacillus fermentum strain LAC FRN-92 (Tjmoutinho/Lactobacillus), a genome-scale metabolic model of Limosilactobacillus fermentum: 11 reactions and 17 genes.
The model file names no subsystems; reactions are grouped by the subsystem or pathway that their identifiers have in BiGG, VMH, KEGG or MetaCyc, so a group may be only a fragment of its pathway.

reaction | equation | compartment | EC | gene rule | PMID
ATP:D-ribulose 5-phosphotransferase | ATP + D-Ribulose ⇌ ADP + H+ + D-Ribulose5-phosphate | cytosol | 2.7.1.16, 2.7.1.47 | 1613_._136_._peg_._1080 or 1613_._136_._peg_._1903 | -
D-xylose aldose-ketose-isomerase | Xylose ⇌ D-Lyxulose | cytosol | 5.3.1.5 | 1613_._136_._peg_._1828 or (1613_._136_._peg_._1835 or 1613_._136_._peg_._1859 or 1613_._136_._peg_._2065 or 1613_._136_._peg_._468 or 1613_._136_._peg_._618) | -
ATP:D-xylulose 5-phosphotransferase | ATP + D-Lyxulose ⇌ ADP + H+ + D-Xylulose5-phosphate | cytosol | 2.7.1.17 | 1613_._136_._peg_._1829 | -
L-ribulose-5-phosphate 4-epimerase | L-ribulose-5-phosphate ⇌ D-Xylulose5-phosphate | cytosol | 5.1.3.4 | 1613_._136_._peg_._1079 | -
UTP:alpha-D-glucose-1-phosphate uridylyltransferase | UTP + Glucose-1-phosphate ⇌ PPi + UDP-glucose | cytosol | 2.7.7.9 | 1613_._136_._peg_._28 | -
2-Dehydro-3-deoxy-D-gluconate:NAD+ 5-oxidoreductase | NAD + 2-keto-3-deoxygluconate ⇌ NADH + H+ + 2,5-Diketo-3-deoxy-D-gluconate | cytosol | 1.1.1.125, 1.1.1.127 | 1613_._136_._peg_._951 or 1613_._136_._peg_._951 | -
L-Arabitol:NADP+ 1-oxidoreductase | NADP + L-Lyxitol ⇌ NADPH + H+ + L-Arabinose | cytosol | 1.1.1.21 | 1613_._136_._peg_._1514 | -
L-Arabinose aldose-ketose-isomerase | L-Arabinose ⇌ L-Ribulose | cytosol | 5.3.1.4 | 1613_._136_._peg_._1076 or 1613_._136_._peg_._1706 | -
ATP:L-ribulose 5-phosphotransferase | ATP + L-Ribulose ⇌ ADP + H+ + L-ribulose-5-phosphate | cytosol | 2.7.1.16 | 1613_._136_._peg_._1080 | -
L-ribulose-5-phosphate 3-epimerase | L-ribulose-5-phosphate ⇌ L-Xylulose 5-phosphate | cytosol | 5.-.-.-, 5.1.3.1, 5.1.3.22 | 1613_._136_._peg_._645 | -
L-xylulose 1-phosphate glycolaldehyde-lyase (glycerone-phosphate-forming) | L-Xylulose 1-phosphate ⇌ Glycerone-phosphate + Glycolaldehyde | cytosol | 4.1.2.19 | 1613_._136_._peg_._1468 | -

Subsystem: Pentose and glucuronate interconversions